Xylene degradation - Sphingobium sp. RSMS
KEGG pathway sprs00622
Organism: Sphingobium sp. RSMS (Prokaryotes > Bacteria > Alphaproteobacteria > Sphingobium)
The steps and any description are KEGG's general ones. This genome's genes are matched to them by orthology.
Only part of this genome's gene assignments is listed here.
Class: Metabolism > Xenobiotics biodegradation and metabolism

## Reactions
4-Hydroxy-2-oxopentanoate => Pyruvate + Acetaldehyde. Acetaldehyde + Pyruvate <=> 4-Hydroxy-2-oxopentanoate (R00750, EC 4.1.3.39). Catalysed by 4-hydroxy 2-oxovalerate aldolase: dmpG (EGM87_21520).
Acetaldehyde <=> Acetyl-CoA. Acetaldehyde + CoA + NAD+ <=> Acetyl-CoA + NADH + H+ (R00228, EC 1.2.1.10). Catalysed by acetaldehyde dehydrogenase: EGM87_21515.
